Toluene degradation in Halothiobacillus neapolitanus (strain ATCC 23641 / c2)
Subsystem of Path2Models BMID000000140826, a genome-scale metabolic model of Halothiobacillus neapolitanus (strain ATCC 23641 / c2). It holds 2 reactions and 2 genes.
The model assigns no subsystems; reactions are grouped by the KEGG pathway of their KEGG reaction, so a group may be only a fragment of its pathway. Arrows are two-way because the pipeline did not curate directions.

reaction | equation | compartment | EC | gene rule | PMID
Toluene,NADPH:oxogen oxidoreductase (3-hydroxylating) | H2O + 3-phenylphenol + NADP(+) ⇌ H(+) + dioxygen + NADPH + toluene | intracellular | 1.14.13.- | Hneap_0533 | -
toluene,NADH:oxygen oxidoreductase (1,2-hydroxylating) | H(+) + NADH(2-) + dioxygen + toluene ⇌ toluene-cis-1,2-dihydrodiol + NAD(+) | intracellular | 1.14.12.11 | Hneap_1197 | -

Genes: Hneap_1197, Hneap_0533